One subsystem of EMBL GEMs Peptoniphilus duerdenii ATCC BAA 1640, a genome-scale metabolic model of Peptoniphilus duerdenii ATCC BAA 1640: 3 reactions and 3 genes.
The model file names no subsystems; reactions are grouped by the subsystem or pathway that their identifiers have in BiGG, VMH, KEGG or MetaCyc, so a group may be only a fragment of its pathway.

1. Adenylate kinase (Inorganic triphosphate), EC 2.7.4.3
   AMP + Inorganic triphosphate <-> ADP + Diphosphate  (cytosol)
   Genes: WP_008900991.1

2. CTP synthase  NH3, EC 6.3.4.2
   ATP + Ammonium + UTP -> ADP + CTP + 2 H+ + Phosphate  (cytosol)
   Genes: WP_008901954.1

3. 5-Methylcytosine aminohydrolase, EC 3.5.4.1
   H+ + H2O + 5-Methylcytosine <-> Ammonium + Thymine  (cytosol)
   Genes: WP_008901246.1

Genes: WP_008900991.1, WP_008901954.1, WP_008901246.1

Subsystem: Nucleotide Metabolism